AGORA2 Salmonella enterica subsp enterica serovar Montevideo str LQC 10: Histidine metabolism
Organism: Salmonella enterica subsp enterica serovar Montevideo str LQC 10
19 reactions and 26 genes.

1. ATP phosphoribosyltransferase (ATPPRT), EC 2.4.2.17
   ATP + 5-Phospho-alpha-D-ribose 1-diphosphate => Diphosphate + 1-(5-Phosphoribosyl)-ATP  (cytosol)
   Genes: 749948.3.171_1.peg

2. phosphoribosyl-ATP pyrophosphatase (PRATPP), EC 3.6.1.31
   H2O + 1-(5-Phosphoribosyl)-ATP => H+ + Diphosphate + 1-(5-Phosphoribosyl)-AMP  (cytosol)
   Genes: 749948.3.178_5_4.peg

3. phosphoribosyl-AMP cyclohydrolase (PRAMPC), EC 3.5.4.19
   H2O + 1-(5-Phosphoribosyl)-AMP => 1-(5-Phosphoribosyl)-5-[(5-phosphoribosylamino)methylideneamino]imidazole-4-carboxamide  (cytosol)
   Genes: 749948.3.178_5_4.peg

4. 1-(5-phosphoribosyl)-5-[(5-phosphoribosylamino)methylideneamino)imidazole-4-carboxamide isomerase (PRMICI), EC 5.3.1.16
   1-(5-Phosphoribosyl)-5-[(5-phosphoribosylamino)methylideneamino]imidazole-4-carboxamide <=> 5-[(5-phospho-1-deoxyribulos-1-ylamino)methylideneamino]-1-(5-phosphoribosyl)imidazole-4-carboxamide  (cytosol)
   Genes: 749948.3.176_6.peg

5. Imidazole-glycerol-3-phosphate synthase (IG3PS), EC 2.4.2.-
   L-glutamine + 5-[(5-phospho-1-deoxyribulos-1-ylamino)methylideneamino]-1-(5-phosphoribosyl)imidazole-4-carboxamide => 5-Amino-1-(5-Phospho-D-ribosyl)imidazole-4-carboxamide + D-erythro-1-(Imidazol-4-yl)glycerol 3-phosphate + L-glutamate + H+  (cytosol)
   Genes: 749948.3.175_7.peg

6. imidazoleglycerol-phosphate dehydratase (IGPDH), EC 4.2.1.19
   D-erythro-1-(Imidazol-4-yl)glycerol 3-phosphate => H2O + 3-(Imidazol-4-yl)-2-oxopropyl phosphate  (cytosol)
   Genes: 749948.3.174_11_8.peg

7. Histidinol-phosphate aminotransferase (EC 2.6.1.9) (HSTPTr)
   2-Oxoglutarate + L-Histidinol phosphate <=> L-glutamate + 3-(Imidazol-4-yl)-2-oxopropyl phosphate  (cytosol)
   Genes: 749948.3.173_9.peg

8. histidinol-phosphatase (HISTP), EC 3.1.3.15
   H2O + L-Histidinol phosphate => L-Histidinol + phosphate  (cytosol)
   Genes: 749948.3.174_11_8.peg

9. histidinol dehydrogenase (HISTD), EC 1.1.1.23
   H2O + L-Histidinol + 2 NAD+ => 3 H+ + L-histidine + 2 NADH  (cytosol)
   Genes: 749948.3.172_15.peg

10. Histidase (HISD), EC 4.3.1.3
   L-histidine => Ammonium + Urocanate  (cytosol)
   Genes: WP_001092486.1 or SEEM010_RS40675

11. Urocanase (URCN), EC 4.2.1.49
   H2O + Urocanate => 4-Imidazolone-5-propanoate  (cytosol)
   Genes: WP_001115217.1 or SEEM010_RS40680

12. Imidazolonepropionase (IZPN), EC 3.5.2.7
   4-Imidazolone-5-propanoate + H2O => N-Formimidoyl-L-glutamate + H+  (cytosol)
   Genes: SEEM010_RS40695 or WP_001249493.1

13. formimidoylglutamase (FGLU), EC 3.5.3.8
   N-Formimidoyl-L-glutamate + H2O + H+ => Formamide + L-glutamate  (cytosol)
   Genes: SEEM010_RS40690 or SEEM010_RS43455

14. Histidine Decarboxylase (HISDC), EC 4.1.1.22, 4.1.1.28
   H+ + L-histidine => CO2 + Histamine  (cytosol)
   Genes: WP_001005549.1 or SEEM010_RS36690

15. L-histidinol:NAD+ oxidoreductase (HISTDOX)
   L-Histidinol + NAD+ <=> H+ + L-Histidinal + NADH  (cytosol)
   Genes: (SEEM010_RS24050 or WP_000009612.1) or (WP_000009612.1 or SEEM010_RS24050)

16. L-histidinal:NAD+ oxidoreductase (HISTLOX)
   H2O + L-Histidinal + NAD+ => 2 H+ + L-histidine + NADH  (cytosol)
   Genes: (WP_000009612.1 or SEEM010_RS24050) or (SEEM010_RS24050 or WP_000009612.1)

17. Imidazole Acetaldeyde Dehydrogenase (IMACTD), EC 1.2.1.3
   H2O + imidazole-4-acetaldehyde + NAD+ => 2 H+ + imidazol-4-ylacetate + NADH  (cytosol)
   Genes: SEEM010_RS30520 or WP_000183988.1 or WP_001097675.1 or WP_001075649.1 or WP_000153505.1

18. iad[c] amidohydrolase (INHINDH), EC 3.5.1.4
   H2O + Indole-3-acetamide => indole-3-acetate + Ammonium  (cytosol)
   Genes: SEEM010_RS27785

19. N-Formyl-L-aspartate amidohydrolase (NFASPAH)
   H2O + N-Formyl-L-aspartate <=> L-aspartate + Formate  (cytosol)
   Genes: SEEM010_RS34980